One subsystem of AGORA2 Streptococcus pneumoniae GA47461, a genome-scale metabolic model of Streptococcus pneumoniae GA47461, version 2.01: 18 reactions and 2 genes.

reaction | equation | compartment | EC | gene rule | PMID
Hydrolysis of L-alanyl-L-aspartate | L-alanyl-L-aspartate + H2O ⇌ L-alanine + L-aspartate | cytosol | 3.4.11.23 | CN57_RS07945 or CN57_RS03845 | -
Hydrolysis of L-alanyl-L-glutamine | L-alanyl-L-glutamine + H2O ⇌ L-alanine + L-glutamine | cytosol | 3.4.11.23 | CN57_RS07945 or CN57_RS03845 | -
Hydrolysis of L-alanyl-L-glutamate | L-alanyl-L-glutamate + H2O ⇌ L-alanine + L-glutamate | cytosol | 3.4.11.23 | CN57_RS07945 or CN57_RS03845 | -
Hydrolysis of L-alanylglycine | L-alanylglycine + H2O ⇌ L-alanine + Glycine | cytosol | 3.4.11.23 | CN57_RS07945 or CN57_RS03845 | -
Hydrolysis of L-alanyl-L-histidine | L-alanyl-L-histidine + H2O ⇌ L-alanine + L-histidine | cytosol | 3.4.11.23 | CN57_RS07945 or CN57_RS03845 | -
Hydrolysis of L-alanyl-L-leucine | L-alanyl-L-leucine + H2O ⇌ L-alanine + L-leucine | cytosol | 3.4.11.23 | CN57_RS07945 or CN57_RS03845 | -
Hydrolysis of L-alanyl-L-threonine | L-alanyl-L-threonine + H2O ⇌ L-alanine + L-threonine | cytosol | 3.4.11.23 | CN57_RS07945 or CN57_RS03845 | -
Hydrolysis of L-methionyl-L-alanine | H2O + L-methionyl-L-alanine ⇌ L-alanine + L-methionine | cytosol | 3.4.11.23 | CN57_RS07945 or CN57_RS03845 | -
Hydrolysis of Glycyl-L-methionine | Glycyl-L-methionine + H2O ⇌ Glycine + L-methionine | cytosol | 3.4.11.23 | CN57_RS07945 or CN57_RS03845 | -
Hydrolysis of Glycyl-L-asparagine | Glycyl-L-asparagine + H2O ⇌ L-asparagine + Glycine | cytosol | 3.4.11.23 | CN57_RS07945 or CN57_RS03845 | -
Hydrolysis of Glycyl-L-aspartate | Glycyl-L-aspartate + H2O ⇌ L-aspartate + Glycine | cytosol | 3.4.11.23 | CN57_RS07945 or CN57_RS03845 | -
Hydrolysis of Glycyl-L-glutamine | Glycyl-L-glutamine + H2O ⇌ L-glutamine + Glycine | cytosol | 3.4.11.23 | CN57_RS07945 or CN57_RS03845 | -
Hydrolysis of Glycyl-L-glutamate | Glycyl-L-glutamate + H2O ⇌ L-glutamate + Glycine | cytosol | 3.4.11.23 | CN57_RS07945 or CN57_RS03845 | -
Hydrolysis of Glycylleucine | Glycylleucine + H2O ⇌ Glycine + L-leucine | cytosol | 3.4.11.2 | CN57_RS07945 or CN57_RS03845 | -
Hydrolysis of Glycylphenylalanine | Glycylphenylalanine + H2O ⇌ Glycine + L-phenylalanine | cytosol | 3.4.11.2 | CN57_RS07945 or CN57_RS03845 | -
Hydrolysis of Prolylglycine | Glycylproline + H2O ⇌ Glycine + L-proline | cytosol | 3.4.13.18 | CN57_RS07945 or CN57_RS03845 | -
Hydrolysis of Glycyl-L-tyrosine | Glycyl-L-tyrosine + H2O ⇌ Glycine + L-tyrosine | cytosol | 3.4.11.23 | CN57_RS07945 or CN57_RS03845 | -
Gly-Cys aminopeptidase | Gly-Cys + H2O → L-cysteine + Glycine | cytosol | - | CN57_RS07945 or CN57_RS03845 | -

Genes: CN57_RS07945, CN57_RS03845

Subsystem: Peptide metabolism